Inorganic Ion Transport and Metabolism in an organism or community that the file does not name
Subsystem of SRR9222073.asm1 (Gibbons-Lab/2021_microbiome_course_data), a genome-scale metabolic model of an organism or community that the file does not name. It holds 49 reactions and 61 genes.
The model file names no subsystems; reactions are grouped by the subsystem or pathway that their identifiers have in BiGG, VMH, KEGG or MetaCyc, so a group may be only a fragment of its pathway.

reaction | equation | compartment | EC | gene rule | PMID
Calcium (Ca+2) transport out via proton antiport (periplasm) | Calcium [cytosol] + H+ [periplasm] -> Calcium [periplasm] + H+ [cytosol] | several | - | k79_48_7 | -
Calcium / sodium antiporter (1:1) | Calcium [cytosol] + Sodium [periplasm] <-> Calcium [periplasm] + Sodium [cytosol] | several | - | k79_31_17 | -
Copper (Cu+2) ABC transporter (periplasm) | ATP [cytosol] + Copper [cytosol] + H2O [cytosol] -> ADP [cytosol] + Copper [periplasm] + H+ [cytosol] + Phosphate [cytosol] | several | 3.6.3.4 | k79_94_19 or k79_94_3 | -
Iron (II) transport via ABC system (periplasm) | ATP [cytosol] + Fe2+ [periplasm] + H2O [cytosol] -> ADP [cytosol] + Fe2+ [cytosol] + H+ [cytosol] + Phosphate [cytosol] | several | - | k79_107_81 or k79_124_157 or k79_24_1 | -
Iron transport from ferric-dicitrate via ABC system (periplasm) | ATP [cytosol] + Fe(III)dicitrate [periplasm] + H2O [cytosol] -> ADP [cytosol] + 2 Citrate [cytosol] + Iron (Fe3+) [cytosol] + H+ [cytosol] + Phosphate [cytosol] | several | - | k79_23_21 or (k79_23_47 and k79_23_48) or (k79_30_10 and k79_30_11) or (k79_30_11 and k79_30_9) or (k79_23_23 and k79_23_85 and k79_23_86) | -
Fe-enterobactin transport via ABC system (periplasm) | ATP [cytosol] + Fe-enterobactin [periplasm] + H2O [cytosol] -> ADP [cytosol] + Fe-enterobactin [cytosol] + H+ [cytosol] + Phosphate [cytosol] | several | 3.6.3.34 | (k79_23_21 and k79_23_22 and k79_23_23) or (k79_23_21 and k79_23_22 and k79_23_23 and k79_23_24) or (k79_23_21 and k79_23_23 and k79_23_24 and k79_23_86) | -
Fe-enterobactin reduction (Fe(III)-unloading) | 2 Fe-enterobactin + Reduced riboflavin -> 2 Enterochelin + 2 Fe2+ + 2 H+ + Riboflavin C17H20N4O6 | cytosol | - | - | -
Enterochelin transport (secretion periplasm) | Enterochelin [periplasm] + H+ [periplasm] -> Enterochelin [extracellular space] + H+ [cytosol] | several | - | - | -
Ferroxidase | 4 Fe2+ + 4 H+ + O2 -> 4 Iron (Fe3+) + 2 H2O | periplasm | 1.16.3.1 | - | -
Iron (III) transport via ABC system (periplasm to cytoplasm) | ATP [cytosol] + Iron (Fe3+) [periplasm] + H2O [cytosol] -> ADP [cytosol] + Iron (Fe3+) [cytosol] + H+ [cytosol] + Phosphate [cytosol] | several | 3.6.3.30 | k79_124_157 or k79_95_24 or (k79_124_157 and k79_12_73) | -
Hydrogen sulfide oxidation | Hydrogen sulfide + 2 O2 -> 2 H+ + Sulfate | cytosol | - | none (spontaneous) | -
Mercury (Hg+2) ABC transporter (periplasm) | ATP [cytosol] + H2O [cytosol] + Mercury charged 2 [cytosol] -> ADP [cytosol] + H+ [cytosol] + Mercury charged 2 [periplasm] + Phosphate [cytosol] | several | - | k79_94_19 | -
Magnesium (+2) transport in via diffusion | Magnesium [periplasm] -> Magnesium [cytosol] | several | - | k79_124_112 | -
Magnesium (Mg+2) ABC transporter (ubtake, periplasm) | ATP [cytosol] + H2O [cytosol] + Magnesium [periplasm] -> ADP [cytosol] + H+ [cytosol] + Magnesium [cytosol] + Phosphate [cytosol] | several | 3.6.3.2 | k79_80_9 or (k79_124_112 and k79_23_42) | -
Sodium transport out via proton antiport (cytoplasm to periplasm) | H+ [periplasm] + Sodium [cytosol] -> H+ [cytosol] + Sodium [periplasm] | several | - | k79_12_84 or k79_132_33 or k79_38_39 | -
Ammonia reversible transport (periplasm) | Ammonium [periplasm] <-> Ammonium [cytosol] | several | - | k79_111_22 (can also be spontaneous) | -
O2 transport via diffusion (periplasm) | O2 [periplasm] <-> O2 [cytosol] | several | - | none (spontaneous) | -
Phosphate export via facillated diffusion (periplasm) | Phosphate [cytosol] -> Phosphate [periplasm] | several | - | k79_56_33 | -
Phosphate transport via ABC system (uptake, periplasm) | ATP [cytosol] + H2O [cytosol] + Phosphate [periplasm] -> ADP [cytosol] + H+ [cytosol] + 2 Phosphate [cytosol] | several | 3.6.3.27 | (k79_24_13 and k79_24_14) or (k79_24_12 and k79_24_13 and k79_24_14) or (k79_24_11 and k79_24_12 and k79_24_13 and k79_24_14) | -
Salmochelin S4 Fe III transport via ABC system periplasm | ATP [cytosol] + H2O [cytosol] + Salmochelin-S4-Fe-III [periplasm] -> ADP [cytosol] + H+ [cytosol] + Phosphate [cytosol] + Salmochelin-S4-Fe-III [cytosol] | several | - | (k79_23_21 and k79_23_22 and k79_23_23 and k79_23_24) or (k79_23_21 and k79_23_23 and k79_23_24 and k79_23_86) | -
Salmochelin S4 Fe III reduction Fe III unloading | Reduced riboflavin + 2 Salmochelin-S4-Fe-III -> 2 Fe2+ + 4 H+ + Riboflavin C17H20N4O6 + 2 Salmochelin-S4 | cytosol | - | - | -
Salmochelin S4 transport secretion periplasm | H+ [periplasm] + Salmochelin-S4 [periplasm] -> H+ [cytosol] + Salmochelin-S4 [extracellular space] | several | - | - | -
Selenite transport via diffusion, cytosol | Selenite [extracellular space] <-> Selenite [cytosol] | several | - | - | -
Selenatenate transport via ABC system (periplasm) | ATP [cytosol] + H2O [cytosol] + Selenate [periplasm] -> ADP [cytosol] + H+ [cytosol] + Phosphate [cytosol] + Selenate [cytosol] | several | - | k79_34_36 or (k79_10_45 and k79_34_36) or (k79_10_45 and k79_56_32) or (k79_59_20 and k79_60_48) | -
SELt | Selenate [extracellular space] <-> Selenate [cytosol] | several | - | - | -
Selenate transport via proton symport (periplasm) | 2 H+ [periplasm] + Selenate [periplasm] -> 2 H+ [cytosol] + Selenate [cytosol] | several | - | k79_10_45 and k79_56_32 | -
Selenite ABC transporter (periplasm) | ATP [cytosol] + H2O [cytosol] + Selenite [periplasm] -> ADP [cytosol] + H+ [cytosol] + Phosphate [cytosol] + Selenite [cytosol] | several | - | k79_10_45 and k79_56_32 | -
Selenite transport via proton symport (periplasm) | H+ [periplasm] + Selenite [periplasm] -> H+ [cytosol] + Selenite [cytosol] | several | - | k79_10_45 and k79_56_32 | -
Sulfate transport in via proton symport (periplasm to cytoplasm) | H+ [periplasm] + Sulfate [periplasm] -> H+ [cytosol] + Sulfate [cytosol] | several | - | k79_85_54 | -
Sulfate transport via ABC system (periplasm) | ATP [cytosol] + H2O [cytosol] + Sulfate [periplasm] -> ADP [cytosol] + H+ [cytosol] + Phosphate [cytosol] + Sulfate [cytosol] | several | 3.6.3.25 | k79_10_45 or k79_97_65 or (k79_10_45 and k79_119_43) or (k79_10_45 and k79_34_36) or (k79_10_45 and k79_56_32) or (k79_10_45 and k79_95_23) | -
Thiosulfate transport via ABC system (periplasm) | ATP [cytosol] + H2O [cytosol] + Thiosulfate [periplasm] -> ADP [cytosol] + H+ [cytosol] + Phosphate [cytosol] + Thiosulfate [cytosol] | several | 3.6.3.25 | k79_97_65 or (k79_10_45 and k79_34_36) or (k79_10_45 and k79_56_32) or (k79_10_45 and k79_95_23) | -
Cadmium (Cd+2) ABC transporter (periplasm) | ATP [cytosol] + Cadmium [cytosol] + H2O [cytosol] -> ADP [cytosol] + Cadmium [periplasm] + H+ [cytosol] + Phosphate [cytosol] | several | 3.6.3.3, 3.6.3.46 | k79_94_19 | -
Cadmium (+2) transport in via permease (no H+) | Cadmium [periplasm] -> Cadmium [cytosol] | several | - | - | -
Cadmium (Cd+2) transport out via proton antiport (periplasm) | Cadmium [cytosol] + H+ [periplasm] -> Cadmium [periplasm] + H+ [cytosol] | several | - | k79_10_79 | -
Chloride transport out via proton antiport (2:1) (periplasm) | 2 Chloride [cytosol] + H+ [periplasm] -> 2 Chloride [periplasm] + H+ [cytosol] | several | - | k79_129_14 | -
Chloride ion transport in via diffusion (periplasm) | Chloride [periplasm] -> Chloride [cytosol] | several | - | - | -
Cobalt (Co+2) ABC transporter (periplasm) | ATP [cytosol] + Co2+ [cytosol] + H2O [cytosol] -> ADP [cytosol] + Co2+ [periplasm] + H+ [cytosol] + Phosphate [cytosol] | several | - | k79_94_19 or (k79_36_4 and k79_36_6) | -
Cobalt II transport via ABC system periplasm I | ATP [cytosol] + Co2+ [periplasm] + H2O [cytosol] -> ADP [cytosol] + Co2+ [cytosol] + H+ [cytosol] + Phosphate [cytosol] | several | - | k79_36_5 or (k79_36_4 and k79_36_6) | -
Cobalt (Co+2) transport out via proton antiport (periplasm) | Co2+ [cytosol] + H+ [periplasm] -> Co2+ [periplasm] + H+ [cytosol] | several | - | k79_10_79 | -
Potassium transport in via proton symport (periplasm) | H+ [periplasm] + Potassium [periplasm] -> H+ [cytosol] + Potassium [cytosol] | several | - | k79_69_3 or k79_80_56 | -
Potassium transport out via proton antiport (periplasm) | H+ [periplasm] + Potassium [cytosol] -> H+ [cytosol] + Potassium [periplasm] | several | - | k79_132_33 or k79_48_30 | -
Manganese (Mn+2) transport out via proton antiport (periplasm) | H+ [periplasm] + Manganese [cytosol] -> H+ [cytosol] + Manganese [periplasm] | several | - | k79_10_79 | -
Manganese Mn2 transport via ABC system periplasm | ATP [cytosol] + H2O [cytosol] + Manganese [periplasm] -> ADP [cytosol] + H+ [cytosol] + Manganese [cytosol] + Phosphate [cytosol] | several | 3.6.3.35 | k79_10_61 or k79_124_157 or k79_80_47 or (k79_124_157 and k79_80_43) or (k79_48_49 and k79_80_43) or (k79_80_46 and k79_80_47 and k79_80_48) | -
Nickle (Ni+2) ABC transporter (periplasm) | ATP [cytosol] + H2O [cytosol] + Nickel [cytosol] -> ADP [cytosol] + H+ [cytosol] + Nickel [periplasm] + Phosphate [cytosol] | several | 3.6.3.24 | k79_94_19 | -
Nickel transport via ABC system (uptake, periplasm) | ATP [cytosol] + H2O [cytosol] + Nickel [periplasm] -> ADP [cytosol] + H+ [cytosol] + Nickel [cytosol] + Phosphate [cytosol] | several | 3.6.3.24 | k79_129_61 or k79_36_5 or (k79_129_59 and k79_97_20) or (k79_36_4 and k79_36_6) or (k79_97_20 and k79_97_21) or (k79_97_21 and k79_97_22) or (k79_97_21 and k79_97_22 and k79_97_93) | -
Nickle (Ni+2) transport out via proton antiport (periplasm) | H+ [periplasm] + Nickel [cytosol] -> H+ [cytosol] + Nickel [periplasm] | several | - | k79_10_79 | -
Zinc (Zn+2) ABC transporter, efflux (periplasm) | ATP [cytosol] + H2O [cytosol] + Zinc [cytosol] -> ADP [cytosol] + H+ [cytosol] + Phosphate [cytosol] + Zinc [periplasm] | several | 3.6.3.5 | k79_94_19 | -
Zinc (Zn+2) transport via ABC system (periplasm) | ATP [cytosol] + H2O [cytosol] + Zinc [periplasm] -> ADP [cytosol] + H+ [cytosol] + Phosphate [cytosol] + Zinc [cytosol] | several | 3.6.3.5 | k79_10_61 or k79_80_46 or (k79_10_61 and k79_80_46) or (k79_80_46 and k79_80_47) or (k79_80_48 and k79_97_93) or (k79_80_46 and k79_80_47 and k79_80_48) | -
Zinc (Zn+2) transport out via proton antiport (periplasm) | H+ [periplasm] + Zinc [cytosol] -> H+ [cytosol] + Zinc [periplasm] | several | - | k79_10_79 | -